A KEGG organism pathway
Organism: Bacillus sp. BS34A (Prokaryotes > Bacteria > Bacilli > Bacillus)
The steps and any description are KEGG's general ones. This genome's genes are matched to them by orthology.

## Reaction sequence 1
Step 1: Pyruvate => (S)-2-Acetolactate. (S)-2-Acetolactate + CO2 <=> 2 Pyruvate (R00226, EC 2.2.1.6). Catalysed by acetolactate synthase I/II/III large subunit: alsS (BS34A_39140), ilvB (BS34A_30880); acetolactate synthase I/III small subunit: ilvH (BS34A_30870).
Step 2: (S)-2-Acetolactate <=> 3-Hydroxy-3-methyl-2-oxobutanoic acid (R05071, EC 1.1.1.86). Catalysed by ketol-acid reductoisomerase: ilvC (BS34A_30860).
Step 3: 3-Hydroxy-3-methyl-2-oxobutanoic acid <=> (R)-2,3-Dihydroxy-3-methylbutanoate. (R)-2,3-Dihydroxy-3-methylbutanoate + NADP+ <=> 3-Hydroxy-3-methyl-2-oxobutanoic acid + NADPH + H+ (R04440, EC 1.1.1.86). Catalysed by ketol-acid reductoisomerase: ilvC.
- Alternative to steps 2-3: (S)-2-Acetolactate => (R)-2,3-Dihydroxy-3-methylbutanoate. (R)-2,3-Dihydroxy-3-methylbutanoate + NADP+ <=> (S)-2-Acetolactate + NADPH + H+ (R04439, EC 1.1.1.86). Catalysed by ketol-acid reductoisomerase: ilvC.
Step 4: (R)-2,3-Dihydroxy-3-methylbutanoate => 3-Methyl-2-oxobutanoic acid. (R)-2,3-Dihydroxy-3-methylbutanoate <=> 3-Methyl-2-oxobutanoic acid + H2O (R04441, EC 4.2.1.9). Catalysed by dihydroxy-acid dehydratase: ilvD (BS34A_24110).
Step 5: 3-Methyl-2-oxobutanoic acid => L-Valine. L-Valine + 2-Oxoglutarate <=> 3-Methyl-2-oxobutanoic acid + L-Glutamate (R01214, EC 2.6.1.42). Catalysed by branched-chain amino acid aminotransferase: ywaA (BS34A_41760), ybgE (BS34A_02930).
Step 6: New starting compound: 2-Oxobutanoate => (S)-2-Aceto-2-hydroxybutanoate. Pyruvate + 2-Oxobutanoate <=> (S)-2-Aceto-2-hydroxybutanoate + CO2 (R08648, EC 2.2.1.6). Catalysed by acetolactate synthase I/II/III large subunit: alsS, ilvB; acetolactate synthase I/III small subunit: ilvH.
Step 7: (S)-2-Aceto-2-hydroxybutanoate <=> (R)-3-Hydroxy-3-methyl-2-oxopentanoate (R05069, EC 1.1.1.86). Catalysed by ketol-acid reductoisomerase: ilvC.
Step 8: (R)-3-Hydroxy-3-methyl-2-oxopentanoate <=> (R)-2,3-Dihydroxy-3-methylpentanoate. (R)-2,3-Dihydroxy-3-methylpentanoate + NADP+ <=> (R)-3-Hydroxy-3-methyl-2-oxopentanoate + NADPH + H+ (R05068, EC 1.1.1.86). Catalysed by ketol-acid reductoisomerase: ilvC.
Step 9: (R)-2,3-Dihydroxy-3-methylpentanoate => (S)-3-Methyl-2-oxopentanoic acid. (R)-2,3-Dihydroxy-3-methylpentanoate <=> (S)-3-Methyl-2-oxopentanoic acid + H2O (R05070, EC 4.2.1.9). Catalysed by dihydroxy-acid dehydratase: ilvD.
Step 10: (S)-3-Methyl-2-oxopentanoic acid => L-Isoleucine. L-Isoleucine + 2-Oxoglutarate <=> (S)-3-Methyl-2-oxopentanoic acid + L-Glutamate (R02199, EC 2.6.1.42). Catalysed by branched-chain amino acid aminotransferase: ywaA, ybgE.

## Reaction sequence 2
Step 1: 3-Methyl-2-oxobutanoic acid + Acetyl-CoA => alpha-Isopropylmalate. alpha-Isopropylmalate + CoA <=> Acetyl-CoA + 3-Methyl-2-oxobutanoic acid + H2O (R01213, EC 2.3.3.13). Catalysed by 2-isopropylmalate synthase: leuA (BS34A_30850).
Step 2: alpha-Isopropylmalate <=> (2R,3S)-3-Isopropylmalate. alpha-Isopropylmalate <=> 2-Isopropylmaleate + H2O (R03968, EC 4.2.1.33). Catalysed by 3-isopropylmalate/(R)-2-methylmalate dehydratase large subunit: leuC (BS34A_30830); 3-isopropylmalate/(R)-2-methylmalate dehydratase small subunit: leuD (BS34A_30820). Then: (2R,3S)-3-Isopropylmalate <=> 2-Isopropylmaleate + H2O (R04001, EC 4.2.1.33). Catalysed by 3-isopropylmalate/(R)-2-methylmalate dehydratase large subunit: leuC; 3-isopropylmalate/(R)-2-methylmalate dehydratase small subunit: leuD.
Step 3: (2R,3S)-3-Isopropylmalate => 4-Methyl-2-oxopentanoate. (2R,3S)-3-Isopropylmalate + NAD+ <=> (2S)-2-Isopropyl-3-oxosuccinate + NADH + H+ (R04426, EC 1.1.1.85). Catalysed by 3-isopropylmalate dehydrogenase: leuB (BS34A_30840). Then: 4-Methyl-2-oxopentanoate + CO2 <=> (2S)-2-Isopropyl-3-oxosuccinate (R01652). Non-enzymatic.

## Reaction sequence 3 (genes listed for only part of it)
Step 1: Pyruvate => (R)-2-Methylmalate. Reaction R07399. No gene is listed for this step.
Step 2: (R)-2-Methylmalate => 2-Methylmaleate. (R)-2-Methylmalate <=> 2-Methylmaleate + H2O (R03896, EC 4.2.1.35). Catalysed by 3-isopropylmalate/(R)-2-methylmalate dehydratase large subunit: leuC; 3-isopropylmalate/(R)-2-methylmalate dehydratase small subunit: leuD.
Step 3: 2-Methylmaleate => D-erythro-3-Methylmalate. 2-Methylmaleate + H2O <=> D-erythro-3-Methylmalate (R03898, EC 4.2.1.35). Catalysed by 3-isopropylmalate/(R)-2-methylmalate dehydratase large subunit: leuC; 3-isopropylmalate/(R)-2-methylmalate dehydratase small subunit: leuD.
Step 4: D-erythro-3-Methylmalate => 2-Oxobutanoate. 2-Oxobutanoate + CO2 + NADH + H+ <=> D-erythro-3-Methylmalate + NAD+ (R00994, EC 1.1.1.85). Catalysed by 3-isopropylmalate dehydrogenase: leuB.

## Further reactions
- L-Threonine => 2-Oxobutanoate. L-Threonine <=> 2-Oxobutanoate + Ammonia (R00996, EC 4.3.1.19). Catalysed by threonine dehydratase: ilvA (BS34A_24010).
- 3-Methyl-2-oxobutanoic acid => L-Valine. L-Valine + H2O + NAD+ <=> 3-Methyl-2-oxobutanoic acid + Ammonia + NADH + H+ (R01434, EC 1.4.1.9). Catalysed by leucine dehydrogenase: bcd (BS34A_26440).
- (S)-3-Methyl-2-oxopentanoic acid => L-Isoleucine. L-Isoleucine + NAD+ + H2O <=> (S)-3-Methyl-2-oxopentanoic acid + Ammonia + NADH + H+ (R02196, EC 1.4.1.9). Catalysed by leucine dehydrogenase: bcd.
- L-Leucine <=> 4-Methyl-2-oxopentanoate. L-Leucine + H2O + NAD+ <=> 4-Methyl-2-oxopentanoate + Ammonia + NADH + H+ (R01088, EC 1.4.1.9). Catalysed by leucine dehydrogenase: bcd.
- L-Leucine <=> 4-Methyl-2-oxopentanoate. L-Leucine + 2-Oxoglutarate <=> 4-Methyl-2-oxopentanoate + L-Glutamate (R01090, EC 2.6.1.42). Catalysed by branched-chain amino acid aminotransferase: ywaA, ybgE.

This pathway is Valine, leucine and isoleucine biosynthesis - Bacillus sp. BS34A.
KEGG pathway bacl00290
Class: Metabolism > Amino acid metabolism

## Modules complete in this genome
- Valine/isoleucine biosynthesis, pyruvate => valine / 2-oxobutanoate => isoleucine (M00019)
- Isoleucine biosynthesis, threonine => 2-oxobutanoate => isoleucine (M00570)
- Leucine biosynthesis, 2-oxoisovalerate => 2-oxoisocaproate (M00432)
